Butirosin and neomycin biosynthesis in Desulfotomaculum carboxydivorans (strain DSM 14880 / VKM B-2319 / CO-1-SRB)
Subsystem of Path2Models BMID000000141826, a genome-scale metabolic model of Desulfotomaculum carboxydivorans (strain DSM 14880 / VKM B-2319 / CO-1-SRB). It holds 2 reactions and 2 genes.
The model assigns no subsystems; reactions are grouped by the KEGG pathway of their KEGG reaction, so a group may be only a fragment of its pathway. Arrows are two-way because the pipeline did not curate directions.

1. ATP:D-glucose 6-phosphotransferase, EC 2.7.1.1, 2.7.1.2
   H(+) + beta-D-glucose 6-phosphate(2-) + ADP <-> ATP + D-glucopyranose  (intracellular)
   Genes: Desca_2521
   KEGG R00299

2. FMNH2:NADP+ oxidoreductase, EC 1.5.1.-, 1.5.1.29, 1.5.1.38, 1.5.1.39
   2 H(+) + flavin mononucleotide + NADPH <-> FMNH2 + NADP(+)  (intracellular)
   Genes: MetaCyc_GHXC_1925_MONOMER
   KEGG R05706